Cardiolipin Biosynthesis CL(a-13:0/16:0/17:0/a-21:0) (SMP0234658)

Organism: Homo sapiens
Category: Metabolite Pathway / Metabolic

Summary
Cardiolipin (CL) is an important component of the inner mitochondrial membrane where it constitutes about 20% of the total lipid composition. It is essential for the optimal function of numerous enzymes that are involved in mitochondrial energy metabolism (Wikipedia). Cardiolipin biosynthesis occurs mainly in the mitochondria, but there also exists an alternative synthesis route for CDP-diacylglycerol that takes place in the endoplasmic reticulum. This second route may supplement this pathway. All membrane-localized enzymes are coloured dark green in the image. First, dihydroxyacetone phosphate (or glycerone phosphate) from glycolysis is used by the cytosolic enzyme glycerol-3-phosphate dehydrogenase [NAD(+)] to synthesize sn-glycerol 3-phosphate. Second, the mitochondrial outer membrane enzyme glycerol-3-phosphate acyltransferase esterifies an acyl-group to the sn-1 position of sn-glycerol 3-phosphate to form 1-acyl-sn-glycerol 3-phosphate (lysophosphatidic acid or LPA). Third, the enzyme 1-acyl-sn-glycerol-3-phosphate acyltransferase converts LPA into phosphatidic acid (PA or 1,2-diacyl-sn-glycerol 3-phosphate) by esterifying an acyl-group to the sn-2 position of the glycerol backbone. PA is then transferred to the inner mitochondrial membrane to continue cardiolipin synthesis. Fourth, magnesium-dependent phosphatidate cytidylyltransferase catalyzes the conversion of PA into CDP-diacylglycerol. Fifth, CDP-diacylglycerol--glycerol-3-phosphate 3-phosphatidyltransferase synthesizes phosphatidylglycerophosphate (PGP). Sixth, phosphatidylglycerophosphatase and protein-tyrosine phosphatase dephosphorylates PGP to form phosphatidylglycerol (PG). Last, cardiolipin synthase catalyzes the synthesis of cardiolipin by transferring a phosphatidyl group from a second CDP-diacylglycerol to PG. It requires a divalent metal cation cofactor.

Reactions among these elements
1. Dihydroxyacetone phosphate + NADH => Glycerol 3-phosphate + NAD; catalyst: Glycerol-3-phosphate dehydrogenase [NAD(+)], cytoplasmic (GPD1)
2. Anteisotridecanoyl-CoA + Glycerol 3-phosphate => Coenzyme A + LysoPA(a-13:0/0:0); catalyst: Glycerol-3-phosphate acyltransferase (GPAM)

Proteins
Glycerol-3-phosphate dehydrogenase [NAD(+)], cytoplasmic (GPD1, P21695); 1-Acyl-sn-glycerol-3-phosphate acyltransferase epsilon (AGPAT5, Q9NUQ2); Phosphatidate cytidylyltransferase 2 (CDS2, O95674); CDP-diacylglycerol--glycerol-3-phosphate 3-phosphatidyltransferase, mitochondrial (PGS1, Q32NB8); Phosphatidylglycerophosphatase and protein-tyrosine phosphatase 1 (PTPMT1, Q8WUK0); Cardiolipin synthase (CRLS1, Q9UJA2); Glycerol-3-phosphate acyltransferase

Genes in the diagram
GPAM

Metabolites
Anteisotridecanoyl-CoA; Coenzyme A; Cytidine monophosphate; Cytidine triphosphate; Dihydroxyacetone phosphate; Glycerol 3-phosphate; Hydrogen Ion; LysoPA(a-13:0/0:0); NAD; NADH; PG(16:0/16:0); Phosphate; Pyrophosphate; Water

References
PMID 16678169, PMID 21173190, PMID 22409430, PMID 16460752, PMID 24549054, PMID 7772607, PMID 14702039, PMID 17974005